A KEGG organism pathway
Organism: Granulibacter bethesdensis CGDNIH2 (Prokaryotes > Bacteria > Alphaproteobacteria > Granulibacter)
Derived from the reference map by orthology, which does not show that the pathway is active here.
Only part of this genome's gene assignments is listed here.

Interactions and regulation (reference wiring, genes placed by orthology):
- GbCGDNIH2_1305 [lon] inhibits GbCGDNIH2_1859 [ccrM].

Genes:
- GbCGDNIH2_1305: ATP-dependent endopeptidase Lon [K01338; EC 3.4.21.53]
- GbCGDNIH2_1307: ATP-dependent endopeptidase clp proteolytic subunit clpP [K01358; EC 3.4.21.92]
- GbCGDNIH2_2217: Replicative DNA helicase [K02314; EC 5.6.2.3]
- GbCGDNIH2_0429: UDP-N-acetylglucosamine--N-acetylmuramyl-(pentapeptide) pyrophosphoryl-undecaprenol N-acetylglucosamine transferase [K02563; EC 2.4.1.227]
- GbCGDNIH2_0430: Cell division protein ftsW [K03588; EC 2.4.99.28]
- GbCGDNIH2_0939: Membrane endopeptidase, M50 family [K11749; EC 3.4.24.-]
- GbCGDNIH2_1859: Adenine-specific methyltransferase [K13581; EC 2.1.1.72]

The pathway described above: Cell cycle - Caulobacter - Granulibacter bethesdensis CGDNIH2
KEGG pathway gbh04112
Class: Cellular Processes > Cell growth and death
